Escherichia_15 (cgj-tang/MAMBO_MCMC_run): Alanine, aspartate and glutamate metabolism
Organism: Escherichia coli MS 21-1
20 reactions and 25 genes.
The model file names no subsystems; reactions are grouped by the subsystem or pathway that their identifiers have in BiGG, VMH, KEGG or MetaCyc, so a group may be only a fragment of its pathway.

1. N-Acetyl-L-aspartate amidohydrolase, EC 3.5.1.15
   H2O + N-Acetyl-L-aspartate <=> Acetate + L-Aspartate  (cytosol_0)
   Genes: fig|749527.3.peg.3661

2. L-Aspartic acid:oxygen oxidoreductase (deaminating), EC 1.4.3.16, 1.4.3.2
   H2O + O2 + L-Aspartate => NH3 + H2O2 + Oxaloacetate  (cytosol_0)
   Genes: fig|749527.3.peg.684

3. L-Aspartate:2-oxoglutarate aminotransferase, EC 2.6.1.1
   2-Oxoglutarate + L-Aspartate <=> L-Glutamate + Oxaloacetate  (cytosol_0)
   Genes: fig|749527.3.peg.2391

4. L glutamine D fructose 6 phosphate isomerase deaminating, EC 2.6.1.16
   L-Glutamine + D-fructose-6-phosphate <=> L-Glutamate + D-Glucosamine phosphate  (cytosol_0)
   Genes: (fig|749527.3.peg.5302) or (fig|749527.3.peg.1815)

5. S 1 pyrroline 5 carboxylate NAD oxidoreductase, EC 1.5.1.12
   2 H2O + NAD + 1-Pyrroline-5-carboxylate <=> NADH + L-Glutamate + H+  (cytosol_0)
   Genes: fig|749527.3.peg.2454

6. 4-Aminobutanoate:2-oxoglutarate aminotransferase, EC 2.6.1.19
   2-Oxoglutarate + GABA <=> L-Glutamate + 4-Oxobutanoate  (cytosol_0)
   Genes: (fig|749527.3.peg.5455) or (fig|749527.3.peg.426)

7. L-Glutamate:ammonia ligase (ADP-forming), EC 6.3.1.2
   ATP + NH3 + L-Glutamate => ADP + Phosphate + L-Glutamine + H+  (cytosol_0)
   Genes: fig|749527.3.peg.1929

8. L-aspartate:L-glutamine amido-ligase (AMP-forming), EC 6.3.5.4
   H2O + ATP + L-Aspartate + L-Glutamine => PPi + AMP + L-Glutamate + 2 H+ + L-Asparagine  (cytosol_0)
   Genes: fig|749527.3.peg.2623

9. L-Glutamate:NADP+ oxidoreductase (deaminating), EC 1.4.1.3, 1.4.1.4
   H2O + NADP + L-Glutamate <=> NADPH + NH3 + 2-Oxoglutarate + H+  (cytosol_0)
   Genes: fig|749527.3.peg.3668

10. L-Glutamate:NADP+ oxidoreductase (transaminating), EC 1.4.1.13
   NADP + 2 L-Glutamate <=> NADPH + 2-Oxoglutarate + L-Glutamine + H+  (cytosol_0)
   Genes: (fig|749527.3.peg.2857) and ((fig|749527.3.peg.5386) or (fig|749527.3.peg.2858))

11. L-Glutamine amidohydrolase, EC 3.5.1.2, 3.5.1.38, 6.3.5.4
   H2O + L-Glutamine => NH3 + L-Glutamate  (cytosol_0)
   Genes: (fig|749527.3.peg.5013) or (fig|749527.3.peg.4604)

12. L glutamate 1 carboxy lyase 4 aminobutanoate forming, EC 4.1.1.15
   L-Glutamate + H+ => CO2 + GABA  (cytosol_0)
   Genes: (fig|749527.3.peg.4636) or (fig|749527.3.peg.1826)

13. L-Asparagine amidohydrolase, EC 3.5.1.1, 3.5.1.38
   H2O + L-Asparagine => NH3 + L-Aspartate  (cytosol_0)
   Genes: fig|749527.3.peg.2221

14. L-Aspartate:ammonia ligase (AMP-forming), EC 6.3.1.1, 6.3.5.4
   ATP + NH3 + L-Aspartate => PPi + AMP + 2 H+ + L-Asparagine  (cytosol_0)
   Genes: fig|749527.3.peg.5318

15. L-Citrulline:L-aspartate ligase (AMP-forming), EC 6.3.4.5
   ATP + L-Aspartate + Citrulline <=> PPi + AMP + 2 H+ + L-Argininosuccinate  (cytosol_0)
   Genes: fig|749527.3.peg.2817

16. 2 Nomega L argininosuccinate arginine lyase fumarate forming, EC 4.3.2.1
   L-Argininosuccinate <=> L-Arginine + Fumarate  (cytosol_0)
   Genes: fig|749527.3.peg.1964

17. L-Aspartate ammonia-lyase, EC 3.5.1.38, 4.3.1.1
   L-Aspartate <=> NH3 + Fumarate  (cytosol_0)
   Genes: fig|749527.3.peg.5064

18. Succinate-semialdehyde:NADP+ oxidoreductase, EC 1.2.1.16, 1.2.1.79
   H2O + NADP + 4-Oxobutanoate => NADPH + Succinate + 2 H+  (cytosol_0)
   Genes: fig|749527.3.peg.4603

19. Succinate-semialdehyde:NAD+ oxidoreductase, EC 1.2.1.16, 1.2.1.24
   H2O + NAD + 4-Oxobutanoate => NADH + Succinate + 2 H+  (cytosol_0)
   Genes: fig|749527.3.peg.4603

20. Carbon dioxide ammonia ligase ADP forming carbamate phosphorylating, EC 6.3.4.16, 6.3.4.16-
   H2O + 2 ATP + CO2 + NH3 <=> 2 ADP + Phosphate + 3 H+ + Carbamoylphosphate  (cytosol_0)
   Genes: fig|749527.3.peg.1230